Path2Models BMID000000140923: Pyruvate metabolism
Organism: Mycobacterium tuberculosis (strain ATCC 25177 / H37Ra)
43 reactions and 83 genes.
The model assigns no subsystems; reactions are grouped by the KEGG pathway of their KEGG reaction, so a group may be only a fragment of its pathway. Arrows are two-way because the pipeline did not curate directions.

1. Acetyl-CoA:acetyl-CoA C-acetyltransferase, EC 2.3.1.16, 2.3.1.9
   CoA + acetoacetyl-CoA(4-) <=> 2 acetyl-CoA(4-)  (intracellular)
   Genes: MRA_0252 or MRA_0867 or MRA_0921 or MRA_1084 or MRA_1145 or MRA_1331 or MRA_1878 or MRA_3562 or MRA_3585 or MRA_3595

2. acetyl-CoA:enzyme N6-(dihydrolipoyl)lysine S-acetyltransferase, EC 2.3.1.12
   dihydrolipoylprotein + acetyl-CoA(4-) <=> CoA + [Dihydrolipoyllysine-residue acetyltransferase] S-acetyldihydrolipoyllysine  (intracellular)
   Genes: MRA_2521 or MRA_0468 or MRA_0804 or MRA_0851 or MRA_2261 or MRA_2522 or MRA_2523 or MRA_3344

3. R03270, EC 1.2.4.1
   H(+) + [Dihydrolipoyllysine-residue acetyltransferase] S-acetyldihydrolipoyllysine + Thiamine diphosphate <=> 2-Hydroxyethyl-ThPP + Enzyme N6-(lipoyl)lysine  (intracellular)
   Genes: MRA_0851 or MRA_2261 or MRA_2522 or MRA_2523 or MRA_0468 or MRA_0804 or MRA_2521 or MRA_3344

4. pyruvate:thiamin diphosphate acetaldehydetransferase (decarboxylating), EC 1.2.4.1, 2.2.1.6, 4.1.1.1
   H(+) + H(+) + pyruvate + Thiamine diphosphate <=> CO(2) + 2-Hydroxyethyl-ThPP  (intracellular)
   Genes: MRA_0851 or MRA_2261 or MRA_2522 or MRA_2523 or MRA_1832 or MRA_3032 or MRA_3033 or MRA_3510 or MRA_3549 or MRA_0468 or MRA_0804 or MRA_2521 or MRA_3344 or MetaCyc_GJ8N_2332_MONOMER

5. GTP:oxaloacetate carboxy-lyase (adding GTP;phosphoenolpyruvate-forming), EC 4.1.1.32
   H(+) + oxaloacetate + GTP <=> CO(2) + GDP(2-) + phosphoenolpyruvate  (intracellular)
   Genes: MRA_0219 or MetaCyc_GJ8N_221_MONOMER

6. ITP:oxaloacetate carboxy-lyase (adding ITP; phosphoenolpyruvate-forming), EC 4.1.1.32, 4.1.1.49
   H(+) + CO(2) + phosphoenolpyruvate + IDP <=> ITP(3-) + oxaloacetate  (intracellular)
   Genes: MRA_0219

7. (S)-malate:NAD+ oxidoreductase, EC 1.1.1.299, 1.1.1.37, 1.1.1.38
   H(+) + NADH(2-) + oxaloacetate <=> NAD(+) + (S)-malate  (intracellular)
   Genes: MRA_1249 or MetaCyc_GJ8N_1287_MONOMER

8. (S)-malate hydro-lyase (fumarate-forming), EC 4.2.1.2
   H2O + fumarate(2-) <=> (S)-malate  (intracellular)
   Genes: MRA_1109 or MetaCyc_GJ8N_1144_MONOMER

9. (S)-malate:NAD+ oxidoreductase (decarboxylating), EC 1.1.1.38, 1.1.1.39, 1.1.1.40, 4.1.1.3
   NAD(+) + (S)-malate <=> NADH(2-) + CO(2) + pyruvate  (intracellular)
   Genes: MRA_2352 or MetaCyc_GJ8N_2431_MONOMER

10. pyruvate:ferredoxin 2-oxidoreductase (CoA-acetylating), EC 1.2.7.-, 1.2.7.1
   H(+) + CO(2) + reduced ferredoxin + acetyl-CoA(4-) <=> CoA + oxidized ferredoxin + pyruvate  (intracellular)
   Genes: MRA_0468 or MRA_0804 or MRA_0851 or MRA_2261 or MRA_2521 or MRA_2522 or MRA_2523 or MRA_3344

11. ATP:pyruvate 2-O-phosphotransferase, EC 2.7.1.40
   pyruvate + ATP <=> H(+) + ADP + phosphoenolpyruvate  (intracellular)
   Genes: MRA_1627 or MRA_2471 or MetaCyc_GJ8N_1677_MONOMER

12. ATP:pyruvate,phosphate phosphotransferase, EC 2.7.9.1
   pyruvate + ATP + phosphate <=> H(+) + diphosphate(3-) + AMP + phosphoenolpyruvate  (intracellular)
   Genes: MRA_1136 or MetaCyc_GJ8N_1173_MONOMER

13. NTP:pyruvate O2-phosphotransferase, EC 2.7.1.40
   pyruvate + ribonucleoside triphosphate <=> ribonucleoside diphosphate + phosphoenolpyruvate  (intracellular)
   Genes: MRA_1627

14. ATP:oxaloacetate carboxy-lyase (transphosphorylating;phosphoenolpyruvate-forming), EC 4.1.1.49
   CO(2) + ADP + phosphoenolpyruvate <=> ATP + oxaloacetate  (intracellular)
   Genes: MRA_0219

15. Pyruvate:carbon-dioxide ligase (ADP-forming), EC 6.4.1.1
   pyruvate + ATP + bicarbonate <=> H(+) + oxaloacetate + ADP + phosphate  (intracellular)
   Genes: MRA_2995 or MetaCyc_GJ8N_3096_MONOMER

16. (S)-Malate:(acceptor) oxidoreductase, EC 1.1.5.4, 1.1.99.16
   H(+) + FAD + (S)-malate <=> H(+) + FADH2 + oxaloacetate  (intracellular)
   Genes: MRA_2875

17. (S)-Lactate:oxaloacetate oxidoreductase, EC 1.1.99.7
   pyruvate + (S)-malate <=> (S)-lactate + oxaloacetate  (intracellular)
   Genes: MRA_0702 or MRA_1883

18. (S)-Lactate:ferricytochrome-c 2-oxidoreductase, EC 1.1.2.3
   2 H(+) + pyruvate + 2 ferrocytochrome c <=> (S)-lactate + 2 ferricytochrome c  (intracellular)
   Genes: MRA_0702 or MRA_1883

19. (S)-Lactate:NAD+ oxidoreductase, EC 1.1.1.27
   H(+) + NADH(2-) + pyruvate <=> (S)-lactate + NAD(+)  (intracellular)
   Genes: MRA_0702 or MRA_1883 or MetaCyc_GJ8N_1945_MONOMER

20. (S)-lactaldehyde:NAD+ oxidoreductase, EC 1.2.1.-, 1.2.1.21, 1.2.1.22
   H2O + (S)-lactaldehyde + NAD(+) <=> 2 H(+) + NADH(2-) + (S)-lactate  (intracellular)

21. Acetaldehyde:NAD+ oxidoreductase, EC 1.17.1.4, 1.2.1.18, 1.2.1.19, 1.2.1.21, 1.2.1.22, 1.2.1.24, 1.2.1.28, 1.2.1.3, 1.2.1.31, 1.2.1.32, 1.2.1.36, 1.2.1.39, 1.2.1.41, 1.2.1.46, 1.2.1.47, 1.2.1.48, 1.2.1.5, 1.2.1.69, 1.2.1.8, 1.5.1.12
   H2O + acetaldehyde + NAD(+) <=> 2 H(+) + NADH(2-) + acetate  (intracellular)
   Genes: MRA_0154 or MRA_0231 or MRA_0464 or MRA_0777 or MetaCyc_GJ8N_157_MONOMER or MetaCyc_GJ8N_233_MONOMER or MetaCyc_GJ8N_471_MONOMER or MetaCyc_GJ8N_797_MONOMER or MetaCyc_GJ8N_2982_MONOMER

22. ATP:acetate phosphotransferase, EC 2.7.2.1, 2.7.2.15
   acetyl phosphate(2-) + ADP <=> acetate + ATP  (intracellular)
   Genes: MRA_0415 or MetaCyc_GJ8N_421_MONOMER

23. ATP:acetate adenylyltransferase, EC 6.2.1.1
   H(+) + acetate + ATP <=> diphosphate(3-) + acetyl AMP  (intracellular)
   Genes: MRA_3702

24. acetyl adenylate:CoA acetyltransferase, EC 6.2.1.1
   H(+) + AMP + acetyl-CoA(4-) <=> CoA + acetyl AMP  (intracellular)
   Genes: MRA_3702

25. diphosphate:acetate phosphotransferase, EC 2.7.2.12
   acetyl phosphate(2-) + phosphate <=> diphosphate(3-) + acetate  (intracellular)
   Genes: MRA_0415

26. Acetaldehyde:NADP+ oxidoreductase, EC 1.2.1.3, 1.2.1.4, 1.2.1.5
   H2O + NADP(+) + acetaldehyde <=> 2 H(+) + acetate + NADPH  (intracellular)
   Genes: MRA_0154 or MRA_0231 or MRA_0464 or MRA_0777

27. Acetyl phosphate phosphohydrolase, EC 3.6.1.7
   H2O + acetyl phosphate(2-) <=> H(+) + acetate + phosphate  (intracellular)
   Genes: MRA_2948

28. Acetate:CoA ligase (ADP-forming), EC 6.2.1.13
   CoA + acetate + ATP <=> acetyl-CoA(4-) + ADP + phosphate  (intracellular)
   Genes: MRA_3702

29. acetyl-CoA:3-methyl-2-oxobutanoate C-acetyltransferase (thioester-hydrolysing, carboxymethyl-forming), EC 2.3.3.13, 4.1.3.12
   H2O + acetyl-CoA(4-) + 3-methyl-2-oxobutanoate <=> H(+) + CoA + (2S)-2-isopropylmalate(2-)  (intracellular)
   Genes: MRA_3747 or MetaCyc_GJ8N_3863_MONOMER

30. acetaldehyde:NAD+ oxidoreductase (CoA-acetylating), EC 1.2.1.10
   H(+) + NADH(2-) + acetyl-CoA(4-) <=> CoA + acetaldehyde + NAD(+)  (intracellular)
   Genes: MRA_3574 or MetaCyc_GJ8N_157_MONOMER or MetaCyc_GJ8N_233_MONOMER or MetaCyc_GJ8N_471_MONOMER or MetaCyc_GJ8N_2982_MONOMER or MetaCyc_GJ8N_3684_MONOMER

31. enzyme N6-(dihydrolipoyl)lysine:NAD+ oxidoreductase, EC 1.8.1.4
   H(+) + NADH(2-) + Enzyme N6-(lipoyl)lysine <=> dihydrolipoylprotein + NAD(+)  (intracellular)
   Genes: MRA_0468 or MRA_0804 or MRA_3344 or MRA_2231 or MRA_2480 or MRA_2481 or MRA_0851 or MRA_2261 or MRA_2521 or MRA_2522 or MRA_2523

32. (R)-Lactate:NAD+ oxidoreductase, EC 1.1.1.28
   H(+) + NADH(2-) + pyruvate <=> (R)-lactate + NAD(+)  (intracellular)

33. (R)-S-Lactoylglutathione hydrolase, EC 3.1.2.6
   H(+) + (R)-lactate + glutathione <=> (R)-S-lactoylglutathionate(1-) + H2O  (intracellular)
   Genes: MRA_0643 or MetaCyc_GJ8N_654_MONOMER or MetaCyc_GJ8N_2697_MONOMER

34. acetyl-CoA:phosphate acetyltransferase, EC 2.3.1.8
   CoA + acetyl phosphate(2-) <=> acetyl-CoA(4-) + phosphate  (intracellular)
   Genes: MRA_0414 or MetaCyc_GJ8N_420_MONOMER

35. acetyl-CoA:glyoxylate C-acetyltransferase (thioester-hydrolysing, carboxymethyl-forming), EC 2.3.3.9, 4.1.3.2
   H2O + acetyl-CoA(4-) + glyoxylate <=> H(+) + CoA + (S)-malate  (intracellular)
   Genes: MRA_1848 or MetaCyc_GJ8N_1910_MONOMER

36. (S)-malate:NADP+ oxidoreductase, EC 1.1.1.299, 1.1.1.82
   H(+) + oxaloacetate + NADPH <=> NADP(+) + (S)-malate  (intracellular)
   Genes: MRA_1249 or MetaCyc_GJ8N_2431_MONOMER

37. (S)-Malate:NADP+ oxidoreductase(oxaloacetate-decarboxylating), EC 1.1.1.38, 1.1.1.39, 1.1.1.40, 4.1.1.3
   CO(2) + pyruvate + NADPH <=> NADP(+) + (S)-malate  (intracellular)
   Genes: MetaCyc_GJ8N_2431_MONOMER

38. Acetyl-CoA:carbon-dioxide ligase (ADP-forming), EC 6.4.1.2
   H(+) + malonyl-CoA(5-) + ADP + phosphate <=> acetyl-CoA(4-) + ATP + bicarbonate  (intracellular)
   Genes: MRA_0911 or MRA_2527 or MRA_3326

39. Acetyl-CoA:formate C-acetyltransferase, EC 1.97.1.4, 2.3.1.54
   CoA + pyruvate <=> acetyl-CoA(4-) + formate  (intracellular)
   Genes: MRA_0468 or MRA_0804 or MRA_0851 or MRA_2261 or MRA_2521 or MRA_2522 or MRA_2523 or MRA_3344

40. phosphate:oxaloacetate carboxy-lyase (adding phosphate;phosphoenolpyruvate-forming), EC 4.1.1.31
   H(+) + oxaloacetate + phosphate <=> CO(2) + H2O + phosphoenolpyruvate  (intracellular)
   Genes: MRA_0219

41. oxaloacetate carboxy-lyase (pyruvate-forming), EC 1.1.1.38, 1.1.1.40, 4.1.1.-, 4.1.1.3
   H(+) + oxaloacetate <=> CO(2) + pyruvate  (intracellular)
   Genes: MRA_2995

42. ATP:pyruvate,water phosphotransferase, EC 2.7.9.2
   H2O + pyruvate + ATP <=> 2 H(+) + AMP + phosphoenolpyruvate + phosphate  (intracellular)
   Genes: MRA_1627

43. Succinate:ubiquinone oxidoreductase, EC 1.3.5.1
   succinate(2-) + Ubiquinone <=> Ubiquinol + fumarate(2-)  (intracellular)
   Genes: MRA_0256 or MRA_0257 or MRA_1564 or MRA_1565 or MRA_1566 or MRA_1567 or MRA_3358 or MRA_3359 or MRA_3360 or MRA_3361